Glycine, serine, alanine, and threonine metabolism in Edwardsiella anguillarum ET080813
Subsystem of EMBL GEMs Edwardsiella anguillarum ET080813, a genome-scale metabolic model of Edwardsiella anguillarum ET080813. It holds 3 reactions and 3 genes.
The model file names no subsystems; reactions are grouped by the subsystem or pathway that their identifiers have in BiGG, VMH, KEGG or MetaCyc, so a group may be only a fragment of its pathway.

reaction | equation | compartment | EC | gene rule | PMID
GLYATi: Glycine C acetyltransferase  irreversible | L-2-Amino-3-oxobutanoate + CoA -> Acetyl-CoA + Glycine | cytosol | 2.3.1.37 | ETEE_RS08250 [WP_034164511_1] | -
THRA2i: L-allo-Threonine Aldolase | L-Allo-threonine -> Acetaldehyde + Glycine | cytosol | 4.1.2.5 | ltaE [WP_034162498_1] or glyA [WP_034165405_1] | -
THRAi: Threonine aldolase | L-Threonine -> Acetaldehyde + Glycine | cytosol | 4.1.2.5 | ltaE [WP_034162498_1] or glyA [WP_034165405_1] | -

Genes: ETEE_RS08250, ltaE, glyA